AGORA2 Salmonella enterica subsp enterica serovar Typhimurium str STm9: Lipopolysaccharide biosynthesis
Organism: Salmonella enterica subsp enterica serovar Typhimurium str STm9
30 reactions and 33 genes.

- D-Arabinose 5-phosphate + H2O + Phosphoenolpyruvate <=> 3-Deoxy-D-manno-octulosonate 8-phosphate + phosphate in the cytosol. 3-deoxy-D-manno-octulosonic-acid 8-phosphate synthease, reversible (EC 2.5.1.55), encoded by B577_RS49725.
- H2O + 3-Deoxy-D-manno-octulosonate 8-phosphate => 3-Deoxy-D-manno-2-octulosonate + phosphate in the cytosol. 3-deoxy-manno-octulosonate-8-phosphatase (EC 3.1.3.45), encoded by B577_RS31000 or WP_000030034.1.
- CTP + 3-Deoxy-D-manno-2-octulosonate => CMP-3-deoxy-D-manno-octulosonate + Diphosphate in the cytosol. 3-deoxy-manno-octulosonate cytidylyltransferase (EC 2.7.7.38), encoded by (B577_RS49400 or WP_000011576.1) or (WP_000922422.1 or B577_RS44070).
- CMP-3-deoxy-D-manno-octulosonate + KDO-lipid IV(A) <=> CMP + H+ + KDO(2)-lipid IV(A) in the cytosol. 3-deoxy-D-manno-octulosonic acid transferase (EC 2.4.99.13), no gene assigned.
- Dodecanoyl-ACP (n-C12:0ACP) + KDO(2)-lipid IV(A) => acyl carrier protein + KDO(2)-lipid IV(A) with laurate in the cytosol. Endotoxin Synthesis (lauroyl transferase) (EC 2.3.1.-), encoded by B577_RS37825 or WP_000163973.1 or B577_RS45005 or B577_RS39285.
- KDO(2)-lipid IV(A) with laurate + Myristoyl-ACP (n-C14:0ACP) => acyl carrier protein + KDO(2)-lipid (A) in the cytosol. Endotoxin Synthesis (myristoyl transferase) (EC 2.3.1.-), encoded by WP_001738321.1.
- ADP-L-glycero-D-manno-heptose + KDO(2)-lipid (A) => ADP + H+ + heptosyl-kdo2-lipidA in the cytosol. heptosyltransferase I (LPS core synthesis) (EC 2.4.1.-), encoded by B577_RS46950.
- ADP-L-glycero-D-manno-heptose + heptosyl-kdo2-lipidA => ADP + H+ + heptosyl-heptosyl-kdo2-lipidA in the cytosol. heptosyltransferase II (LPS core synthesis) (EC 2.4.1.-), encoded by B577_RS46955.
- ATP + heptosyl-heptosyl-kdo2-lipidA => ADP + H+ + phospho-heptosyl-heptosyl-kdo2-lipidA in the cytosol. LPS heptose kinase I (LPS core synthesis) (EC 2.7.1.166), encoded by B577_RS46905.
- ADP-L-glycero-D-manno-heptose + phospho-heptosyl-heptosyl-kdo2-lipidA => ADP + H+ + heptosyl-phospho-heptosyl-heptosyl-kdo2-lipidA in the cytosol. heptosyltransferase III (LPS core synthesis) (EC 2.4.1.-), encoded by B577_RS46895.
- ATP + heptosyl-phospho-heptosyl-heptosyl-kdo2-lipidA => ADP + H+ + phospho-heptosyl-phospho-heptosyl-heptosyl-kdo2-lipidA in the cytosol. LPS heptose kinase II (LPS core synthesis) (EC 2.7.1.167), encoded by B577_RS46930.
- CMP-3-deoxy-D-manno-octulosonate + phospho-heptosyl-phospho-heptosyl-heptosyl-kdo2-lipidA => CMP + H+ + kdo-phospho-heptosyl-phospho-heptosyl-heptosyl-kdo2-lipidA in the cytosol. 3-deoxy-D-manno-octulosonic acid transferase III (LPS core biosynthesis) (EC 2.4.99.12), encoded by B577_RS46935.
- dTDP-L-rhamnose + kdo-phospho-heptosyl-phospho-heptosyl-heptosyl-kdo2-lipidA => dTDP + H+ + inner core oligosaccharide lipid A (E coli) in the cytosol. rhamnosyltransferase I (LPS core biosynthesis) (EC 2.4.1.-), no gene assigned.
- inner core oligosaccharide lipid A (E coli) + UDPglucose => glucosyl-inner core oligosaccharide lipid A + H+ + UDP in the cytosol. glucosyltransferase I (LPS core synthesis) (EC 2.4.1.-), encoded by B577_RS46900.
- glucosyl-inner core oligosaccharide lipid A + UDPglucose => galactosyl-glucosyl-inner core oligosaccharide lipid A + H+ + UDP in the cytosol. galactosyltransferase I (LPS core synthesis) (EC 2.4.1.-), encoded by B577_RS46915.
- galactosyl-glucosyl-inner core oligosaccharide lipid A + UDPglucose => glucosyl-galactosyl-glucosyl-inner core oligosaccharide lipid A + H+ + UDP in the cytosol. glucosyltransferase II (LPS core synthesis) (EC 2.4.1.-), no gene assigned.
- glucosyl-galactosyl-glucosyl-inner core oligosaccharide lipid A + UDPglucose => glucosyl-glucosyl-galactosyl-glucosyl-inner core oligosaccharide lipid A + H+ + UDP in the cytosol. glucosyltransferase III (LPS core synthesis) (EC 2.4.1.-), no gene assigned.
- ADP-L-glycero-D-manno-heptose + glucosyl-glucosyl-galactosyl-glucosyl-inner core oligosaccharide lipid A => ADP + core oligosaccharide lipid A + H+ in the cytosol. heptosyltransferase IV (LPS core synthesis) (EC 2.4.1.56), encoded by B577_RS46940.
- CMP-3-deoxy-D-manno-octulosonate + 2,3,23-Tetrakis(beta-hydroxymyristoyl)-D-glucosaminyl-1,6-beta-D-glucosamine 1,4-bisphosphate => CMP + H+ + KDO-lipid IV(A) in the cytosol. 3-deoxy-D-manno-octulosonic acid transferase (EC 2.4.99.12), no gene assigned.
- Sedoheptulose 7-phosphate <=> D-Glycero-D-manno-heptose 7-phosphate in the cytosol. sedoheptulose 7-phosphate isomerase (reversible) (EC 5.3.1.-), no gene assigned.
- ATP + D-Glycero-D-manno-heptose 7-phosphate => ADP + D-Glycero-D-manno-heptose 1,7-bisphosphate + H+ in the cytosol. D-glycero-D-manno-heptose 7-phosphate kinase (EC 2.7.1.167, 2.7.7.70), no gene assigned.
- D-Glycero-D-manno-heptose 1,7-bisphosphate + H2O => D-Glycero-D-manno-heptose 1-phosphate + phosphate in the cytosol. D-glycero-D-manno-heptose 1,7-bisphosphate phosphatase (EC 3.1.3.82, 3.1.3.83), encoded by B577_RS44200.
- ATP + D-Glycero-D-manno-heptose 1-phosphate + H+ => ADP-D-glycero-D-manno-heptose + Diphosphate in the cytosol. D-glycero-D-manno-hepose 1-phosphate adenyltransferase (EC 2.7.1.167, 2.7.7.70), no gene assigned.
- ADP-D-glycero-D-manno-heptose => ADP-L-glycero-D-manno-heptose in the cytosol. ADP-D-glycero-D-manno-heptose epimerase (EC 5.1.3.20), encoded by B577_RS46960 or WP_000525751.1.
- dTDP-4-dehydro-6-deoxy-L-mannose(2-) + H+ + NADPH <=> dTDP-L-rhamnose + NADP+ in the cytosol. dTDP-4-dehydrorhamnose reductase, reversible (EC 1.1.1.133), encoded by B577_RS48650 or B577_RS48650.
- H2O + UDP-3-O-(3-hydroxytetradecanoyl)-N-acetylglucosamine => Acetate + UDP-3-O-(3-hydroxytetradecanoyl)-D-glucosamine in the cytosol. UDP-3-O-acetylglucosamine deacetylase (EC 3.5.1.108), encoded by B577_RS43630 or WP_000595487.1.
- (R)-3-Hydroxytetradecanoyl-[acyl-carrier protein] + UDP-3-O-(3-hydroxytetradecanoyl)-D-glucosamine => acyl carrier protein + H+ + UDP-2,3-bis(3-hydroxytetradecanoyl)glucosamine in the cytosol. UDP-3-O-(3-hydroxymyristoyl)glucosamine acyltransferase (EC 2.3.1.191), encoded by B577_RS44090.
- 2,3-Bis(3-hydroxytetradecanoyl)-beta-D-glucosaminyl 1-phosphate + UDP-2,3-bis(3-hydroxytetradecanoyl)glucosamine => H+ + Lipid A Disaccharide + UDP in the cytosol. Lipid A disaccaride synthase (EC 2.4.1.182), encoded by WP_000741212.1 or B577_RS44105.
- ATP + Lipid A Disaccharide => ADP + H+ + 2,3,23-Tetrakis(beta-hydroxymyristoyl)-D-glucosaminyl-1,6-beta-D-glucosamine 1,4-bisphosphate in the cytosol. Tetraacyldisaccharide 4kinase (EC 2.7.1.130), encoded by B577_RS49415 or WP_000561681.1.
- H2O + UDP-2,3-bis(3-hydroxytetradecanoyl)glucosamine => 2 H+ + 2,3-Bis(3-hydroxytetradecanoyl)-beta-D-glucosaminyl 1-phosphate + UMP in the cytosol. UDP-sugar hydrolase (EC 3.6.1.45), encoded by B577_RS35985.